One subsystem of 364_or_mb1_mdr_rdr_dp_mb2_lib_bz_fix (JorgeAEP/JorgeEspejel_MasterThesis), a genome-scale metabolic model of an organism or community that the file does not name: 14 reactions and 12 genes.
The model file names no subsystems; reactions are grouped by the subsystem or pathway that their identifiers have in BiGG, VMH, KEGG or MetaCyc, so a group may be only a fragment of its pathway.

- D-Glucose 6-phosphate + NADP+ <=> 6-phospho-D-glucono-1,5-lactone + H+ + NADPH in the cytosol. Glucose 6-phosphate dehydrogenase (EC 1.1.1.363, 1.1.1.49), encoded by POLKBP_01147.
- 6-phospho-D-glucono-1,5-lactone + H2O => 6-Phospho-D-gluconate + H+ in the cytosol. 6-phosphogluconolactonase (EC 3.1.1.31), encoded by POLKBP_01145.
- 6-Phospho-D-gluconate => 2-Dehydro-3-deoxy-D-gluconate 6-phosphate + H2O in the cytosol. 6-phosphogluconate dehydratase (EC 4.2.1.12), encoded by POLKBP_01144.
- 2-Dehydro-3-deoxy-D-gluconate 6-phosphate => Glyceraldehyde 3-phosphate + Pyruvate in the cytosol. 2-dehydro-3-deoxy-phosphogluconate aldolase (EC 4.1.2.14, 4.1.2.55), encoded by POLKBP_01143 or POLKBP_03484.
- Glyceraldehyde 3-phosphate + Sedoheptulose 7-phosphate <=> D-Erythrose 4-phosphate + D-Fructose 6-phosphate in the cytosol. Transaldolase (EC 2.2.1.2), encoded by POLKBP_00364.
- Sedoheptulose 1,7-bisphosphate <=> Dihydroxyacetone phosphate + D-Erythrose 4-phosphate in the cytosol. Sedoheptulose 1,7-bisphosphate D-glyceraldehyde-3-phosphate-lyase (EC 4.1.2.13), no gene assigned.
- D-Erythrose 4-phosphate + D-Xylulose 5-phosphate <=> D-Fructose 6-phosphate + Glyceraldehyde 3-phosphate in the cytosol. Transketolase (EC 2.2.1.1), encoded by POLKBP_02660.
- Alpha-D-Ribose 5-phosphate + D-Xylulose 5-phosphate <=> Glyceraldehyde 3-phosphate + Sedoheptulose 7-phosphate in the cytosol. Transketolase (EC 2.2.1.1), encoded by POLKBP_02660.
- ATP + Sedoheptulose 7-phosphate => ADP + H+ + Sedoheptulose 1,7-bisphosphate in the cytosol. Phosphofructokinase (s7p) (EC 2.7.1.11), encoded by POLKBP_02723.
- 6-Phospho-D-gluconate + NADP+ => CO2 + NADPH + D-Ribulose 5-phosphate in the cytosol. Phosphogluconate dehydrogenase (EC 1.1.1.351, 1.1.1.44), encoded by POLKBP_02865.
- D-Ribulose 5-phosphate <=> D-Xylulose 5-phosphate in the cytosol. Ribulose 5-phosphate 3-epimerase (EC 5.1.3.1), encoded by POLKBP_03149.
- Alpha-D-Ribose 5-phosphate <=> D-Ribulose 5-phosphate in the cytosol. Ribose-5-phosphate isomerase (EC 5.3.1.6), encoded by POLKBP_02705.
- D-Glucose 6-phosphate <=> Beta D glucose 6 phosphate in the cytosol. Glucose 6 phosphate isomerase (EC 5.1.3.15, 5.3.1.9), encoded by POLKBP_01137.
- Beta D glucose 6 phosphate + NADP+ => 6-phospho-D-glucono-1,5-lactone + H+ + NADPH in the cytosol. Beta-D-Glucose-6-phosphate NADP+ 1-oxoreductase (EC 1.1.1.363, 1.1.1.49), encoded by POLKBP_01147.

Genes: POLKBP_01143, POLKBP_03484, POLKBP_01144, POLKBP_01147, POLKBP_01137, POLKBP_02865, POLKBP_02723, POLKBP_01145, POLKBP_03149, POLKBP_02705, POLKBP_00364, POLKBP_02660

Subsystem: Pentose phosphate pathway